Organism: Rattus norvegicus
Category: Metabolite Pathway / Metabolic
Propagated by homology from SMP0021410

Summary:
A triglyceride (TG, triacylglycerol, TAG, or triacylglyceride) is an ester derived from glycerol and three fatty acids. Triglycerides are the main constituents of body fat in humans and other animals, as well as vegetable fat. They are also present in the blood to enable the bidirectional transference of adipose fat and blood glucose from the liver, and are a major component of human skin oils. (Wikipedia) De novo biosynthesis of triglycerides is also known as the phosphatidic acid pathway, and it is mainly associated with the liver and adipose tissue. All membrane-localized enzymes are coloured dark green in the image. First, dihydroxyacetone phosphate (or glycerone phosphate) from glycolysis is used by the cytosolic enzyme glycerol-3-phosphate dehydrogenase [NAD(+)] to synthesize sn-glycerol 3-phosphate. Second, the mitochondrial outer membrane enzyme glycerol-3-phosphate acyltransferase esterifies an acyl-group to the sn-1 position of sn-glycerol 3-phosphate to form 1-acyl-sn-glycerol 3-phosphate (lysophosphatidic acid or LPA). The next three steps are localized to the endoplasmic reticulum membrane. The enzyme 1-acyl-sn-glycerol-3-phosphate acyltransferase converts LPA into phosphatidic acid (1,2-diacyl-sn-glycerol 3-phosphate) by esterifying an acyl-group to the sn-2 position of the glycerol backbone. Next, magnesium-dependent phosphatidate phosphatase catalyzes the conversion of phosphatidic acid into diacylglycerol. Last, the enzyme diacylglycerol O-acyltransferase synthesizes triacylglycerol from diacylglycerol and a fatty acyl-CoA.

Proteins:
Glycerol-3-phosphate dehydrogenase [NAD(+)], cytoplasmic (Gpd1, Q5I0F4)

Metabolites:
Coenzyme A; DG(16:1(9Z)/22:1(13Z)/0:0); Dihydroxyacetone phosphate; Erucoyl-CoA; Glycerol 3-phosphate; Hydrogen Ion; Linoleoyl-CoA; LysoPA(16:1(9Z)/0:0); NAD; NADH; PA(16:1(9Z)/22:1(13Z)); Palmitoleyl-CoA; Phosphate; TG(16:1(9Z)/22:1(13Z)/18:2(9Z,12Z)); Water

Reactions among these elements:
1. Dihydroxyacetone phosphate + NADH => Glycerol 3-phosphate + NAD; enzyme: Glycerol-3-phosphate dehydrogenase [NAD(+)], cytoplasmic
2. Palmitoleyl-CoA + Glycerol 3-phosphate => Coenzyme A + LysoPA(16:1(9Z)/0:0); enzyme: Glycerol-3-phosphate acyltransferase (Gpat2), glycerol-3-phosphate acyltransferase
3. LysoPA(16:1(9Z)/0:0) + Erucoyl-CoA => Coenzyme A + PA(16:1(9Z)/22:1(13Z)); enzyme: 1-Acyl-sn-glycerol-3-phosphate acyltransferase
4. PA(16:1(9Z)/22:1(13Z)) + Water => DG(16:1(9Z)/22:1(13Z)/0:0) + Phosphate; enzyme: Phosphatidate phosphatase
5. DG(16:1(9Z)/22:1(13Z)/0:0) + Linoleoyl-CoA => TG(16:1(9Z)/22:1(13Z)/18:2(9Z,12Z)) + Coenzyme A; enzyme: Diacylglycerol O-acyltransferase

References:
PMID 15057822, PMID 22673903

Pathway: De Novo Triacylglycerol Biosynthesis TG(16:1(9Z)/22:1(13Z)/18:2(9Z,12Z)) (SMP0170841, PW172510)